One subsystem of AGORA2 Bacillus cereus MSX D12, a genome-scale metabolic model of Bacillus cereus MSX D12, version 2.01: 44 reactions and 51 genes.

- Aldophosphamide + H+ + NADH <-> Alcophosphamide + NAD+ in the cytosol. alcophosphamide:NAD+ oxidoreductase, encoded by WP_000546065.1 or II9_RS16570 or II9_RS06120 or II9_RS14925 or WP_000644542.1 or WP_000645256.1 or WP_001158502.1.
- 1,4-Benzenedicarboxylic acid + H+ + NADH + O2 -> (3S,4R)-3,4-Dihydroxycyclohexa-1,5-diene-1,4-dicarboxylate + NAD+ in the cytosol. benzene-1,4-dicarboxylate, NADH:oxygen oxidoreductase, encoded by WP_000947706.1.
- H2O + NAD+ + o-Formylbenzoic acid <-> 2 H+ + NADH + Phthalate in the cytosol. 2-carboxybenzaldehyde dehydrogenase, encoded by WP_001290626.1 or II9_RS15825 or II9_RS09400 or WP_000414848.1.
- Cyclohexylamine + H2O + O2 -> Cyclohexanone + Hydrogen peroxide + Ammonium in the cytosol. Cyclohexylamine:oxygen oxidoreductase (deaminating), encoded by WP_001138551.1 or II9_RS05815.
- 6-Oxohexanoate + H+ <-> Cyclohexan-1,2-dione + H2O in the cytosol. cyclohexane-1,2-dione acylhydrolase (decyclizing), encoded by II9_RS26425 or WP_000674031.1.
- Acetyl-CoA + Chloramphenicol <-> Chloramphenicol 3-acetate + CoA in the cytosol. Acetyl-CoA:chloramphenicol O3-acetyltransferase, encoded by II9_RS04225 or WP_000706681.1.
- cis-3-Chloro-2-propene-1-ol + NAD+ <-> cis-3-Chloroallyl aldehyde + H+ + NADH in the cytosol. cis-3-Chloro-2-propene-1-ol:NAD+ oxidoreductase, encoded by II9_RS16570 or WP_000546065.1 or WP_001158502.1 or WP_000645256.1 or WP_000644542.1 or II9_RS06120 or II9_RS14925.
- Cyclopropylmelamine + H2O + H+ <-> N-Cyclopropylammeline + Ammonium in the cytosol. Cyromazine hydrolase, encoded by II9_RS06335.
- N-Cyclopropylammeline + H2O + H+ <-> N-Cyclopropylammelide + Ammonium in the cytosol. N-Cyclopropylammeline Hydrolase, encoded by II9_RS06335.
- N-Cyclopropylammelide + H2O + H+ <-> Cyanuric acid + Cyclopropylamine in the cytosol. N-Cyclopropylammelide Hydrolase, encoded by II9_RS06335.
- Cephalosporin C + H2O <-> Acetate + Deacetylcephalosporin C + H+ in the cytosol. Cephalosporin-C acetylhdrolase, encoded by WP_000758802.1.
- 3,4-Dichloroaniline + Malonyl-CoA <-> N-(3,4-Dichlorophenyl)-malonamate + CoA in the cytosol. Malonyl-CoA:3,4-dichloroaniline N-malonyltransferase, encoded by II9_RS11040.
- Dichloromethane + H2O <-> 2 Hydrochloric Acid + formaldehyde in the cytosol. Dichloromethane chloride-lyase (chloride-hydrolysing), encoded by II9_RS21370.
- formaldehyde + Mycothiol + NAD+ <-> H+ + NADH + S-Formylmycothiol in the cytosol. formaldehyde:NAD+ oxidoreductase (mycothiol-formylating), encoded by II9_RS09400 or WP_000414848.1 or II9_RS15825 or WP_001290626.1.
- 5,6-Dihydro-5-fluorouracil + H2O <-> alpha-Fluoro-beta-ureidopropionic acid + H+ in the cytosol. 5,6-dihydro-5-fluorouracil amidohydrolase, encoded by II9_RS16720 or II9_RS18910 or II9_RS11260.
- 5-Deoxy-5-fluorocytidine + H2O + H+ <-> 5-Deoxy-5-fluorouridine + Ammonium in the cytosol. 5-deoxy-5-fluorocytidine aminohydrolase, encoded by II9_RS07055.
- S-Adenosyl-L-homocysteine + Erythromycin B + H+ <-> S-Adenosyl-L-methionine + Erythromycin D in the cytosol. S-adenosyl-L-methionine:erythromycin-D 3-O-methyltransferase, encoded by II9_RS21320 or WP_000428849.1.
- S-Adenosyl-L-homocysteine + Erythromycin A + H+ <-> S-Adenosyl-L-methionine + Erythromycin C in the cytosol. S-adenosyl-L-methionine:erythromycin-C 3-O-methyltransferase, encoded by II9_RS21320 or WP_000428849.1.
- 5-Fluorodeoxyuridine + ATP <-> 5-Fluorodeoxyuridine monophosphate + ADP in the cytosol. ATP:5-fluorodeoxyuridine 5-phosphotransferase, encoded by WP_000380508.1.
- 5-Fluorouracil + H+ + 5-Phospho-alpha-D-ribose 1-diphosphate <-> 5-Fluorouridine monophosphate + Diphosphate in the cytosol. 5-fluorouridine monophosphate:diphosphate phospho-alpha-D-ribosyl-transferase, encoded by II9_RS26070 or WP_000879021.1.
- ATP + Guanidinoethyl methyl phosphate <-> ADP + H+ + N-Phosphoguanidinoethyl methyl phosphate in the cytosol. ATP:guanidinoethyyl-methyl-phosphate phosphotransferase, encoded by II9_RS08080.
- H2O + 2-(2-Hydroxyphenyl)benzenesulfinate <-> 2-Hydroxybiphenyl + H+ + Sulfite in the cytosol. 2-hydroxybiphenyl-2-sulfinate sulfohydrolase, encoded by WP_002092396.1 or WP_001044741.1 or II9_RS07960.
- Chloral Hydrate + H+ + NADH -> Trichloroethanol + H2O + NAD+ in the cytosol. Trichloroethanol:NAD+ Oxidoreductase (EC 1.1.1.1), encoded by II9_RS16570 or WP_000546065.1 or II9_RS14925 or II9_RS06120 or WP_001158502.1 or WP_000645256.1 or WP_000644542.1.
- 2-Hydroxy-4-hydroxymethyl-benzaldehyde + H2O + NAD+ <-> 4-Hydroxymethylsalicylate + 2 H+ + NADH in the cytosol. 4-Hydroxymethylsalicylaldehyde: NAD+ Oxidoreductase, encoded by II9_RS15825 or II9_RS09400 or WP_000414848.1 or WP_001290626.1.
- 1-Hydroxy-2-naphthaldehyde + H2O + NAD+ <-> 1-Hydroxy-2-naphthoate + 2 H+ + NADH in the cytosol. 1-Hydroxy-2-naphthaldehyde: NAD+ Oxidoreductase, encoded by II9_RS15825 or WP_000414848.1 or II9_RS09400 or WP_001290626.1.
- 6-Oxo-2-hydroxycyclohexane-1-carboxyl-CoA + H2O <-> 3-Hydroxypimelyl-CoA + H+ in the cytosol. 2-hydroxy-6-oxocyclohexane-1-carbonyl-CoA hydrolase (decyclizing), encoded by II9_RS28475 or WP_000053341.1.
- 4-Hydroxy-5-phenyltetrahydro-1,3-oxazin-2-one + NAD+ <-> 5-Phenyl-1,3-oxazinane-2,4-dione + H+ + NADH in the cytosol. 4-hydroxy-5-phenyltetrahydro-1,3-oxazin-2-one:NAD+ oxidoreductase, encoded by WP_001158502.1 or WP_000645256.1 or WP_000644542.1 or II9_RS06120 or II9_RS14925 or II9_RS16570 or WP_000546065.1.
- 3-Isopropylbut-3-enoyl-CoA + H2O <-> 3-Isopropylbut-3-enoic acid + CoA + 2 H+ in the cytosol. 3-Isopropylbut-3-enoyl-CoA thioesterase, encoded by WP_000053341.1 or II9_RS28475.
- Isopenicillin N <-> Penicillin N in the cytosol. Isopenicillin N epimerase?è, encoded by WP_001025583.1 or WP_000868757.1.
- 2-Oxocyclohexane-1-carbonyl-CoA + H2O <-> 2 H+ + Pimeloyl-CoA in the cytosol. 2-Ketocyclohexane-1-carboxyl-CoA Hydrolase, encoded by II9_RS28475 or WP_000053341.1.
- ATP + Deoxy-5-methylcytidylate <-> 5-Methyldeoxycytidine diphosphate + ADP in the cytosol. ATP:5-methyldeoxycytidine-5-phosphate phosphotransferase, encoded by WP_001248049.1 or WP_000042663.1.
- H2O + 2-Hydroxy-3-methylbenzaldehyde + NAD+ <-> 3-Methylsalicylate + 2 H+ + NADH in the cytosol. 3-Methylsalicylaldehyde: NAD+ Oxidoreductase, encoded by II9_RS09400 or WP_000414848.1 or II9_RS15825 or WP_001290626.1.
- Thiopurine + 2 H2O + 2 O2 -> 6-Thiourate + 2 Hydrogen peroxide in the cytosol. 6-mercaptopurin:oxygen oxidoreductase, encoded by WP_000939609.1.
- 1-Naphthaldehyde + H2O + NAD+ <-> alpha-Naphthoic acid + 2 H+ + NADH in the cytosol. 1-Naphthaldehyde: NAD+ Oxidoreductase, encoded by II9_RS09400 or WP_000414848.1 or II9_RS15825 or WP_001290626.1.
- 2-Naphthaldehyde + H2O + NAD+ <-> beta-Naphthoic acid + 2 H+ + NADH in the cytosol. 2-Naphthaldehyde: NAD+ Oxidoreductase, encoded by II9_RS15825 or II9_RS09400 or WP_000414848.1 or WP_001290626.1.
- H2O + Penicillin <-> H+ + Penicilloic acid in the cytosol. Penicillin hydrolase, encoded by II9_RS11260 or II9_RS18910 or II9_RS16720.
- H2O + Penicillin G -> Benzylpenicilloic acid + H+ in the cytosol. Penicillin G Hydrolase, encoded by II9_RS11260 or II9_RS18910 or II9_RS16720.
- H2O + Paraoxon <-> 4-nitrophenolate + Diethylphosphoric acid + H+ in the cytosol. Paraoxon Hydrolase, encoded by II9_RS20775 or WP_000687359.1.
- H2O + Parathion <-> 4-nitrophenolate + Diethylthiophosphoric acid + H+ in the cytosol. Parathion Hydrolase, encoded by II9_RS20775 or WP_000687359.1.
- 2-Phenyl-1,3-propanediol monocarbamate + NAD+ <-> 3-Carbamoyl-2-phenylpropionaldehyde + H+ + NADH in the cytosol. 2-phenyl-1,3-propanediol monocarbamate:NAD+ oxidoreductase, encoded by II9_RS14925 or II9_RS06120 or WP_000645256.1 or WP_000644542.1 or WP_001158502.1 or WP_000546065.1 or II9_RS16570.
- ATP + Streptomycin <-> ADP + Streptomycin 6-phosphate in the cytosol. ATP:streptomycin 6-phosphotransferase, encoded by II9_RS00350 or II9_RS00345.
- NAD+ + trans-3-Chloro-2-propene-1-ol <-> H+ + NADH + trans-3-Chloroallyl aldehyde in the cytosol. trans-3-Chloro-2-propene-1-ol:NAD+ oxidoreductase, encoded by II9_RS16570 or WP_000546065.1 or WP_001158502.1 or WP_000644542.1 or WP_000645256.1 or II9_RS14925 or II9_RS06120.
- 6-Thioinosine 5-monophosphate + H2O + NAD+ <-> 6-Thioxanthine 5-monophosphate + H+ + NADH in the cytosol. 6-thioinosine 5-monophosphate:NAD+ oxidoreductase, encoded by WP_000264079.1.
- ATP + Viomycin <-> ADP + H+ + O-Phosphoviomycin in the cytosol. ATP:viomycin O-phosphotransferase, encoded by WP_000977677.1 or II9_RS06460 or WP_000085793.1 or WP_000715482.1.

Genes: WP_000546065.1, II9_RS16570, II9_RS06120, II9_RS14925, WP_000644542.1, WP_000645256.1, WP_001158502.1, WP_000947706.1, WP_001290626.1, II9_RS15825, II9_RS09400, WP_000414848.1, WP_001138551.1, II9_RS05815, II9_RS26425, WP_000674031.1, II9_RS04225, WP_000706681.1, II9_RS06335, WP_000758802.1, II9_RS11040, II9_RS21370, II9_RS16720, II9_RS18910, II9_RS11260, II9_RS07055, II9_RS21320, WP_000428849.1, WP_000380508.1, II9_RS26070, WP_000879021.1, II9_RS08080, WP_002092396.1, WP_001044741.1, II9_RS07960, II9_RS28475, WP_000053341.1, WP_001025583.1, WP_000868757.1, WP_001248049.1, WP_000042663.1, WP_000939609.1, II9_RS20775, WP_000687359.1, II9_RS00350, II9_RS00345, WP_000264079.1, WP_000977677.1, II9_RS06460, WP_000085793.1, WP_000715482.1

Subsystem: Xenobiotics metabolism